reductive TCA cycle I in an organism or community that the file does not name
Subsystem of filtered-Reactions.tbl (DriesClose/Validation-PaRMMoSaHN), a genome-scale metabolic model of an organism or community that the file does not name. It holds 12 reactions and 12 genes.

- L-Malate ⇌ H2O + Fumarate in the cytosol. (S)-malate hydro-lyase (fumarate-forming) (EC 4.2.1.2), encoded by OCPOBL_10285.
- Citrate ⇌ Isocitrate in the cytosol. citrate hydroxymutase (EC 4.2.1.3, 4.2.1.4), encoded by OCPOBL_16570.
- Isocitrate ⇌ H2O + cis-Aconitate in the cytosol. isocitrate hydro-lyase (cis-aconitate-forming) (EC 4.2.1.3, 4.2.1.4), encoded by OCPOBL_16570.
- Citrate ⇌ H2O + cis-Aconitate in the cytosol. citrate hydro-lyase (cis-aconitate-forming) (EC 4.2.1.3, 4.2.1.4), encoded by OCPOBL_16570.
- D-threo-Isocitric acid ⇌ H2O + cis-Aconitate in the cytosol. isocitrate hydro-lyase (cis-aconitate-forming) (EC 4.2.1.3, 4.2.1.4), encoded by OCPOBL_16570.
- D-erythro-Isocitric acid ⇌ H2O + cis-Aconitate in the cytosol. isocitrate hydro-lyase (cis-aconitate-forming) (EC 4.2.1.3, 4.2.1.4), encoded by OCPOBL_16570.
- Citrate ⇌ D-threo-Isocitric acid in the cytosol. citrate hydroxymutase (EC 4.2.1.3, 4.2.1.4), encoded by OCPOBL_16570.
- Citrate ⇌ D-erythro-Isocitric acid in the cytosol. citrate hydroxymutase (EC 4.2.1.3, 4.2.1.4), encoded by OCPOBL_16570.
- Pyruvate + ATP + H2CO3 → H+ + ADP + Phosphate + Oxaloacetate in the cytosol. Pyruvate:carbon-dioxide ligase (ADP-forming) (EC 6.4.1.1), encoded by OCPOBL_02505.
- CO2 + H+ + Acetyl-CoA + 2 Reducedferredoxin ⇌ Pyruvate + CoA + 2 Oxidizedferredoxin in the cytosol. pyruvate ferredoxin oxidoreductase (EC 1.2.7.1, 1.2.7.2), encoded by OCPOBL_25175.
- Pyruvate + 2 H+ + CoA + FMN → CO2 + Acetyl-CoA + FMNH2 in the cytosol. PDH2 (EC 1.2.7.1, 1.2.7.2), encoded by OCPOBL_25175.
- CoA + 2-Oxobutyrate + 2 Oxidizedferredoxin → CO2 + H+ + Propionyl-CoA + 2 Reducedferredoxin in the cytosol. 2-oxobutanoate:ferredoxin 2-oxidoreductase (CoA-propionylating) (EC 1.2.7.1, 1.2.7.2), encoded by (OCPOBL_00450 or OCPOBL_19105 or OCPOBL_28265) and (OCPOBL_00455 or OCPOBL_19100 or OCPOBL_28270) and (OCPOBL_03960 or OCPOBL_26950) and OCPOBL_25175.